Generated from BioCyc Pathway/Genome Database (SMRUCC/GCModeller): peptidoglycan recycling I
Organism: an organism or community that the file does not name
6 reactions and 8 genes.

1. N-acetylmuramic acid L-alanine amidase (RXN0-5225), EC 3.5.1.28
   GlcNAc-1,6-anhMurNAc-L-Ala-gamma-D-Glu-DAP-D-Ala + H2O -> N-acetyl-beta-D-glucosamine(anhydrous)-N-acetylmuramate + L-Ala-gamma-D-Glu-meso-DAP-D-Ala  (CCO-CYTOSOL)
   Genes: (XC_1816) or (XC_2472) or (XC_3259) or (XC_3877)

2. RXN0-5226, EC 3.2.1.52
   N-acetyl-beta-D-glucosamine(anhydrous)-N-acetylmuramate + H2O -> N-acetyl-beta-D-glucosamine + 1,6-anhydro-N-acetyl-beta-muramate  (CCO-CYTOSOL)
   Genes: (XC_1219) or (XC_2958)

3. ATP:1,6-anhydro-N-acetyl-beta-muramate 6-phosphotransferase (RXN0-4621), EC 2.7.1.170
   1,6-anhydro-N-acetyl-beta-muramate + ATP + H2O -> H+ + N-acetyl-beta-muramate 6-phosphate + ADP  (CCO-CYTOSOL)
   Genes: XC_3927

4. MurNAc-6-P etherase (RXN0-4641), EC 4.2.1.126
   N-acetyl-beta-muramate 6-phosphate + H2O -> N-acetyl-D-glucosamine 6-phosphate + (R)-lactate  (CCO-CYTOSOL)

5. L-lysyl-D-alanine carboxypeptidase (RXN0-5227), EC 3.4.17.13
   L-Ala-gamma-D-Glu-meso-DAP-D-Ala + H2O -> L-alanyl-gamma-D-glutamyl-meso-diaminopimelate + D-alanine  (CCO-CYTOSOL)

6. RXN0-2361, EC 6.3.2.-
   UDP-N-alpha-D-acetylmuramate + L-alanyl-gamma-D-glutamyl-meso-diaminopimelate + ATP -> H+ + UDP-N-acetylmuramoyl-L-alanyl-gamma-D-glutamyl-meso-2,6-diaminopimelate + ADP + phosphate  (CCO-CYTOSOL)
   Genes: XC_0874

Genes: XC_1816, XC_2472, XC_3259, XC_3877, XC_3927, XC_0874, XC_1219, XC_2958